O-Antigen nucleotide sugar biosynthesis - Stenotrophomonas maltophilia JV3
KEGG pathway buj00541
Organism: Stenotrophomonas maltophilia JV3 (Prokaryotes > Bacteria > other Gammaproteobacteria > Stenotrophomonas)
Genes are placed on KEGG's reference pathway by orthology. The organism may not use every step.
Class: Metabolism > Glycan biosynthesis and metabolism

The O-antigen is a repetitive glycan polymer with a repeat unit of two to six sugar residues, and comprises the outermost and immunogenic domain of the lipopolysaccharide (map00540). Most of the sugar residues are derived from nucleotide sugars and the genes for their biosynthesis seem to be well conserved among Gram-negative bacterial species. They include UDP-sugars synthesized from Glc-1P via UDP-Glc or from GlcNAc-1P via UDP-GlcNAc, GDP-sugars synthesized from Fru-6P via GDP-Man, and dTDP-sugars and CDP-sugars synthesized from Glc-1P via dTDP-Glc and CDP-Glc, respectively. CMP-sugars are also synthesized from UDP-GlcNAc. The O-antigen nucleotide sugar biosynthesis genes often form gene clusters with glycosyltransferase genes and other processing genes such as for translocation and polymerization.

CMP-KDO biosynthesis, ribulose-5P => CMP-KDO (module M00063, complete in this genome):
1. D-Ribulose 5-phosphate <=> D-Arabinose 5-phosphate. D-Arabinose 5-phosphate <=> D-Ribulose 5-phosphate (R01530, EC 5.3.1.13). Catalysed by arabinose-5-phosphate isomerase: BurJV3_0955.
2. D-Arabinose 5-phosphate => 3-Deoxy-D-manno-octulosonate 8-phosphate. 3-Deoxy-D-manno-octulosonate 8-phosphate + Orthophosphate <=> Phosphoenolpyruvate + D-Arabinose 5-phosphate + H2O (R03254, EC 2.5.1.55). Catalysed by 2-dehydro-3-deoxyphosphooctonate aldolase (KDO 8-P synthase): BurJV3_1505.
3. 3-Deoxy-D-manno-octulosonate 8-phosphate => 3-Deoxy-D-manno-octulosonate. 3-Deoxy-D-manno-octulosonate 8-phosphate + H2O <=> 3-Deoxy-D-manno-octulosonate + Orthophosphate (R03350, EC 3.1.3.45). Catalysed by 3-deoxy-D-manno-octulosonate 8-phosphate phosphatase (KDO 8-P phosphatase): BurJV3_0954.
4. 3-Deoxy-D-manno-octulosonate => CMP-3-deoxy-D-manno-octulosonate. CTP + 3-Deoxy-D-manno-octulosonate <=> Diphosphate + CMP-3-deoxy-D-manno-octulosonate (R03351, EC 2.7.7.38). Catalysed by 3-deoxy-manno-octulosonate cytidylyltransferase (CMP-KDO synthetase): BurJV3_1387.

dTDP-L-Rha biosynthesis, Glc-1P => dTDP-L-Rha (module M00793, complete in this genome):
1. D-Glucose 1-phosphate => dTDP-glucose. dTTP + D-Glucose 1-phosphate <=> Diphosphate + dTDP-glucose (R02328, EC 2.7.7.24). Catalysed by glucose-1-phosphate thymidylyltransferase: BurJV3_0525.
2. dTDP-glucose => dTDP-4-oxo-6-deoxy-D-glucose. dTDP-glucose <=> dTDP-4-oxo-6-deoxy-D-glucose + H2O (R06513, EC 4.2.1.46). Catalysed by dTDP-glucose 4,6-dehydratase: BurJV3_0524.
3. dTDP-4-oxo-6-deoxy-D-glucose <=> dTDP-4-dehydro-beta-L-rhamnose (R06514, EC 5.1.3.13). Catalysed by dTDP-4-dehydrorhamnose 3,5-epimerase: BurJV3_0526.
4. dTDP-4-dehydro-beta-L-rhamnose => dTDP-L-rhamnose. dTDP-L-rhamnose + NADP+ <=> dTDP-4-dehydro-beta-L-rhamnose + NADPH + H+ (R02777, EC 1.1.1.133). Catalysed by dTDP-4-dehydrorhamnose reductase: BurJV3_0527.

UDP-GalNAcA biosynthesis, UDP-GlcNAc => UDP-GalNAcA (module M01036, partly present):
1. UDP-N-acetyl-alpha-D-glucosamine => UDP-N-acetyl-2-amino-2-deoxy-D-glucuronate. UDP-N-acetyl-alpha-D-glucosamine + 2 NAD+ + H2O <=> UDP-N-acetyl-2-amino-2-deoxy-D-glucuronate + 2 NADH + 2 H+ (R00421, EC 1.1.1.136). Catalysed by UDP-N-acetyl-D-glucosamine/UDP-N-acetyl-D-galactosamine dehydrogenase: BurJV3_1487.
2. UDP-N-acetyl-2-amino-2-deoxy-D-glucuronate <=> UDP-N-acetyl-D-galactosaminuronic acid. Reaction R08706. No gene is listed for this step.
3. From the substrate of step 1: UDP-N-acetyl-alpha-D-glucosamine => UDP-N-acetyl-D-galactosamine. Reaction R00418. No gene is listed for this step.
4. UDP-N-acetyl-D-galactosamine => UDP-N-acetyl-D-galactosaminuronic acid. UDP-N-acetyl-D-galactosamine + 2 NAD+ + H2O <=> UDP-N-acetyl-D-galactosaminuronic acid + 2 NADH + 2 H+ (R06894, EC 1.1.1.-). Catalysed by UDP-N-acetyl-D-glucosamine/UDP-N-acetyl-D-galactosamine dehydrogenase: BurJV3_1487.

Further reactions:
  UDP-glucose => UDP-glucuronate. UDP-glucose + H2O + 2 NAD+ <=> UDP-glucuronate + 2 NADH + 2 H+ (R00286, EC 1.1.1.22). Catalysed by UDPglucose 6-dehydrogenase: BurJV3_2631.
  UDP-N-acetyl-alpha-D-glucosamine <=> UDP-N-acetyl-D-mannosamine (R00420, EC 5.1.3.14). Catalysed by UDP-N-acetylglucosamine 2-epimerase (non-hydrolysing): BurJV3_0578.
  D-Mannose 1-phosphate <=> GDP-mannose. GTP + D-Mannose 1-phosphate <=> Diphosphate + GDP-mannose (R00885, EC 2.7.7.13). Catalysed by mannose-1-phosphate guanylyltransferase / mannose-6-phosphate isomerase: BurJV3_0528.
  D-Glucose 1-phosphate <=> UDP-glucose. UTP + D-Glucose 1-phosphate <=> Diphosphate + UDP-glucose (R00289, EC 2.7.7.9). Catalysed by UTP--glucose-1-phosphate uridylyltransferase: BurJV3_1698.
  N-Acetyl-alpha-D-glucosamine 1-phosphate => UDP-N-acetyl-alpha-D-glucosamine. UTP + N-Acetyl-alpha-D-glucosamine 1-phosphate <=> Diphosphate + UDP-N-acetyl-alpha-D-glucosamine (R00416, EC 2.7.7.23). Catalysed by bifunctional UDP-N-acetylglucosamine pyrophosphorylase / glucosamine-1-phosphate N-acetyltransferase: BurJV3_3548.

Compounds on the reference map, across all species:
UDP-glucose; UDP-N-acetyl-alpha-D-glucosamine; UDP-alpha-D-galactose; D-Fructose 6-phosphate; GDP-mannose; D-Glucose 1-phosphate; CMP-N-acetylneuraminate; UDP-glucuronate; UDP-N-acetyl-D-galactosamine; N-Acetylneuraminate; D-Mannose 6-phosphate; GDP-L-fucose; CDP-glucose; UDP-D-galacturonate; D-Mannose 1-phosphate; N-Acetyl-D-mannosamine; dTDP-4-dehydro-beta-L-rhamnose; dTDP-glucose; UDP-N-acetyl-D-mannosamine; CDP-4-dehydro-6-deoxy-D-glucose; GDP-4-dehydro-6-deoxy-D-mannose; CDP-abequose; UDP-L-iduronate; GDP-6-deoxy-D-talose; GDP-6-deoxy-D-mannose; dTDP-6-deoxy-beta-L-talose; dTDP-L-rhamnose; CDP-3,6-dideoxy-D-glucose; CDP-3,6-dideoxy-D-mannose; UDP-alpha-D-galactofuranose; dTDP-4-amino-4,6-dideoxy-D-glucose; CDP-4-dehydro-3,6-dideoxy-D-glucose; dTDP-4-amino-4,6-dideoxy-D-galactose; N-Acetyl-alpha-D-glucosamine 1-phosphate; UDP-N-acetyl-2-amino-2-deoxy-D-glucuronate; UDP-2-acetamido-4-dehydro-2,6-dideoxyglucose; UDP-2-acetamido-4-amino-2,4,6-trideoxy-alpha-D-glucose; dTDP-4-acetamido-4,6-dideoxy-D-glucose; UDP-N-acetyl-D-mannosaminouronate; dTDP-D-fucose; dTDP-4-oxo-6-deoxy-D-glucose; dTDP-3-oxo-6-deoxy-D-glucose; dTDP-3-amino-3,6-dideoxy-D-glucose; UDP-N-acetyl-D-galactosaminuronic acid; CDP-4-dehydro-3,6-dideoxy-D-glucose epimer; CDP-ascarylose; UDP-2,3-diacetamido-2,3-dideoxy-alpha-D-glucuronate; UDP-2,3-diacetamido-2,3-dideoxy-alpha-D-mannuronate; UDP-2-acetamido-2,6-dideoxy-beta-L-arabino-hexos-4-ulose; dTDP-3-amino-3,6-dideoxy-alpha-D-galactopyranose; dTDP-3-dehydro-6-deoxy-alpha-D-galactopyranose; UDP-4-amino-4,6-dideoxy-N-acetyl-beta-L-altrosamine; UDP-2,4-bis(acetamido)-2,4,6-trideoxy-beta-L-altropyranose; 2,4-Bis(acetamido)-2,4,6-trideoxy-beta-L-altropyranose; Pseudaminic acid; CMP-pseudaminic acid; dTDP-3-acetamido-3,6-dideoxy-alpha-D-galactopyranose; UDP-2-acetamido-3-amino-2,3-dideoxy-alpha-D-glucuronate; UDP-2-acetamido-2-deoxy-alpha-D-ribo-hex-3-uluronate; dTDP-4-acetamido-4,6-dideoxy-alpha-D-galactose; GDP-4-dehydro-3,6-dideoxy-alpha-D-mannose; GDP-beta-L-colitose; GDP-4-amino-4,6-dideoxy-alpha-D-mannose; GDP-4-acetamido-4,6-dideoxy-alpha-D-mannose; dTDP-alpha-D-fucofuranose; UDP-2-acetamido-2,6-dideoxy-beta-L-talose; UDP-2-acetamido-2,6-dideoxy-beta-L-lyxo-4-hexulose; UDP-N-acetyl-beta-L-fucosamine; UDP-2-acetamido-2-deoxy-alpha-D-galacturonamide; UDP-2,3-dideoxy-2-acetamido-3-acetamidino-alpha-D-mannuronic acid; UDP-2-acetamido-4-(D-alanylamino)-2,4,6-trideoxy-alpha-D-glucopyranose; UDP-2-acetamido-4-(D-alanylamino)-2,4,6-trideoxy-alpha-D-mannopyranose; 2-Acetamido-4-(D-alanylamino)-2,4,6-trideoxy-D-mannopyranose; 5-N-Acetyl-7-N-(D-alanyl)-legionaminic acid; CMP-5-N-acetyl-7-N-(D-alanyl)-legionaminic acid; UDP-2,4-diacetamido-2,4,6-trideoxy-beta-L-idose; UDP-2,4-diacetamido-2,4,6-trideoxy-beta-L-gulose; 2,4-Diacetamido-2,4,6-trideoxy-beta-L-gulose; 5,7-Diacetamido-3,5,7,9-tetradeoxy-L-glycero-D-galacto-non-2-ulosonic acid; CMP-5,7-diacetamido-3,5,7,9-tetradeoxy-L-glycero-D-galacto-non-2-ulosonic acid; dTDP-3-acetamido-3,6-dideoxy-alpha-D-glucose; UDP-2-acetamido-2,6-dideoxy-beta-L-mannose; UDP-2-acetamido-2,6-dideoxy-beta-L-glucose; UDP-2-acetamido-2,6-dideoxy-alpha-D-galactose; UDP-2-acetamido-2,6-dideoxy-alpha-D-glucose; UDP-2,6-dideoxy-2-acetamidino-beta-L-galactose; UDP-4-amino-4,6-dideoxy-N-acetyl-beta-L-idosamine; GDP-N-formyl-alpha-D-perosamine; UDP-2-acetamido-4-amino-2,4,6-trideoxy-D-galactose; UDP-2-acetamido-2-deoxy-L-altruronic acid

Modules complete in this genome:
  CMP-KDO biosynthesis, ribulose-5P => CMP-KDO (M00063)
  dTDP-L-Rha biosynthesis, Glc-1P => dTDP-L-Rha (M00793)

Related pathways:
  Amino sugar and nucleotide sugar metabolism
